1382920.3 (emmamglass/PATHGENN): Aminobenzoate degradation
Organism: Helicobacter pylori oki102
4 reactions and 5 genes.
The model file names no subsystems; reactions are grouped by the subsystem or pathway that their identifiers have in BiGG, VMH, KEGG or MetaCyc, so a group may be only a fragment of its pathway.
Gene identifiers with a prefix, such as phr:C6569_00880, appear to be sequence matches in KEGG and can belong to other species.

- Vanillin + H2O + NAD ⇌ Vanillate + NADH + 2 H+ in the cytosol. vanillin:NAD oxidoreductase (EC 1.2.1.67), encoded by phr:C6569_00880.
- Benzamide + H2O → Benzoate + NH3 in the cytosol. Acylamide aminohydrolase (EC 3.5.1.4), encoded by hpy:HP0294 or vei:Veis_0353.
- Benzoyl phosphate + H2O → Phosphate + H+ + Benzoate in the cytosol. Benzoyl phosphate phosphohydrolase (EC 3.6.1.7), encoded by kol:Kole_0583.
- 4-Hydroxybenzoate + H+ → Phenol + CO2 in the cytosol. 4-Hydroxybenzoate Carboxy-Lyase (Phenol-Forming) (EC 4.1.1.61), encoded by heq:HPF32_1363.